One subsystem of Model Exported from COBRA Toolbox (hongzhonglu/yeast_GEM_multi_omics_analysis), a genome-scale metabolic model of Saccharomyces cerevisiae S288C: 11 reactions and 7 genes.

reaction | equation | compartment | EC | gene rule | PMID
thiamin diphosphatase | 2 H2O + TDP → H+ + 2 phosphate + thiamine | cytoplasm | - | PHO3 | -
thiamin phosphatase | H2O + TMP → phosphate + thiamine | cytoplasm | - | PHO3 | -
4-amino-5-hydroxymethyl-2-methylpyrimidine synthetase | 5'-phosphoribosyl-5-aminoimidazole → 4-amino-5-hydroxymethyl-2-methylpyrimidine + glycolaldehyde + H+ + phosphate | cytoplasm | - | THI5 | -
hydroxymethylpyrimidine kinase (ATP) | 4-amino-5-hydroxymethyl-2-methylpyrimidine + ATP → 4-amino-2-methyl-5-phosphomethylpyrimidine + ADP + H+ | cytoplasm | - | THI20 or THI21 or THI22 | -
phosphomethylpyrimidine kinase | 4-amino-2-methyl-5-phosphomethylpyrimidine + ATP → 4-amino-2-methyl-5-diphosphomethylpyrimidine + ADP | cytoplasm | - | THI20 or THI21 or THI22 | -
thiamine-phosphate diphosphorylase | 4-amino-2-methyl-5-diphosphomethylpyrimidine + 4-methyl-5-(2-phosphonooxyethyl)thiazole + H+ → diphosphate + TMP | cytoplasm | - | THI6 | -
thiamine-phosphate kinase | ATP + TMP → ADP + TDP | cytoplasm | - | - | -
thiaminase | H2O + thiamine → 4-amino-5-hydroxymethyl-2-methylpyrimidine + 5-(2-hydroxyethyl)-4-methylthiazole + H+ | cytoplasm | - | - | -
thiazole phosphate synthesis (ribose 5-phosphate) | H+ + L-cysteine + L-glycine + O-acetyl-L-homoserine + ribose-5-phosphate → 4-methyl-5-(2-phosphonooxyethyl)thiazole + acetate + ammonium + carbon dioxide + gamma-aminobutyrate + 3 H2O + pyruvate | cytoplasm | - | - | -
thiazole phosphate synthesis (xylulose 5-phosphate) | D-xylulose 5-phosphate + H+ + L-cysteine + L-glycine + O-acetyl-L-homoserine → 4-methyl-5-(2-phosphonooxyethyl)thiazole + acetate + ammonium + carbon dioxide + gamma-aminobutyrate + 3 H2O + pyruvate | cytoplasm | - | - | -
L-cysteine:sulfur-acceptor sulfurtransferase | (sulfur carrier)-H + L-cysteine ⇌ L-alanine + (sulfur carrier)-SH | cytoplasm | - | NFS1 | -

Genes: THI20, THI21, THI22, PHO3, THI6, THI5, NFS1

Subsystem: Thiamine metabolism